Cardiolipin Biosynthesis CL(i-12:0/a-21:0/i-20:0/i-16:0) (SMP0050675, PW051583)

Organism: Homo sapiens
Category: Disease

Description:
Cardiolipin (CL) is an important component of the inner mitochondrial membrane where it constitutes about 20% of the total lipid composition. It is essential for the optimal function of numerous enzymes that are involved in mitochondrial energy metabolism. (Wikipedia) Cardiolipin biosynthesis occurs mainly in the mitochondria, but there also exists an alternative synthesis route for CDP-diacylglycerol that takes place in the endoplasmic reticulum. This second route may supplement this pathway. All membrane-localized enzymes are coloured dark green in the image. First, dihydroxyacetone phosphate (or glycerone phosphate) from glycolysis is used by the cytosolic enzyme glycerol-3-phosphate dehydrogenase [NAD(+)] to synthesize sn-glycerol 3-phosphate. Second, the mitochondrial outer membrane enzyme glycerol-3-phosphate acyltransferase esterifies an acyl-group to the sn-1 position of sn-glycerol 3-phosphate to form 1-acyl-sn-glycerol 3-phosphate (lysophosphatidic acid or LPA). Third, the enzyme 1-acyl-sn-glycerol-3-phosphate acyltransferase converts LPA into phosphatidic acid (PA or 1,2-diacyl-sn-glycerol 3-phosphate) by esterifying an acyl-group to the sn-2 position of the glycerol backbone. PA is then transferred to the inner mitochondrial membrane to continue cardiolipin synthesis. Fourth, magnesium-dependent phosphatidate cytidylyltransferase catalyzes the conversion of PA into CDP-diacylglycerol. Fifth, CDP-diacylglycerol--glycerol-3-phosphate 3-phosphatidyltransferase synthesizes phosphatidylglycerophosphate (PGP). Sixth, phosphatidylglycerophosphatase and protein-tyrosine phosphatase dephosphorylates PGP to form phosphatidylglycerol (PG). Last, cardiolipin synthase catalyzes the synthesis of cardiolipin by transferring a phosphatidyl group from a second CDP-diacylglycerol to PG. It requires a divalent metal cation cofactor. Newly synthesized cardiolipins undergo remodeling, a process carried out by the enzyme tafazzin. A mutated tafazzin gene disrupts this post-synthetic remodeling and causes Barth syndrome (BTHS), an X-linked human disease (PMID: 16973164). BTHS patients seem to lack acyl specificity and consequently, many potential cardiolipin species can exist (PMID: 16226238).

Reactions:
1. NADH + Dihydroxyacetone phosphate + Hydrogen Ion => NAD + Glycerol 3-phosphate; catalysed by Glycerol-3-phosphate dehydrogenase [NAD(+)], cytoplasmic (GPD1)
2. Isododecanoyl-CoA + Glycerol 3-phosphate => Coenzyme A + LPA(i-12:0/0:0); catalysed by Glycerol-3-phosphate acyltransferase 1, mitochondrial (GPAM)
3. LPA(i-12:0/0:0) + Anteisoheneicosanoyl-CoA => Coenzyme A + PA(i-12:0/a-21:0); catalysed by 1-acyl-sn-glycerol-3-phosphate acyltransferase epsilon (AGPAT5)
4. Cytidine triphosphate + PA(i-12:0/a-21:0) => CDP-DG(i-12:0/a-21:0) + Pyrophosphate; catalysed by Phosphatidate cytidylyltransferase 2 (CDS2); EC 2.7.7.41
5. CDP-DG(i-12:0/a-21:0) + Glycerol 3-phosphate => Cytidine monophosphate + PGP(i-12:0/a-21:0); catalysed by CDP-diacylglycerol--glycerol-3-phosphate 3-phosphatidyltransferase, mitochondrial (PGS1); EC 2.7.8.5
6. Water + PGP(i-12:0/a-21:0) => Phosphate + PG(i-12:0/a-21:0); catalysed by Phosphatidylglycerophosphatase and protein-tyrosine phosphatase 1 (PTPMT1)
7. CDP-DG(i-20:0/i-16:0) + PG(i-12:0/a-21:0) => Cytidine monophosphate + CL(i-12:0/a-21:0/i-20:0/i-16:0); catalysed by Cardiolipin synthase (CRLS1)

Linked pathways:
Glycolysis via Dihydroxyacetone phosphate

Proteins:
Phosphatidate cytidylyltransferase 2 (CDS2, O95674); Cardiolipin synthase (CRLS1, Q9UJA2); CDP-diacylglycerol--glycerol-3-phosphate 3-phosphatidyltransferase, mitochondrial (PGS1, Q32NB8); Glycerol-3-phosphate acyltransferase 1, mitochondrial (GPAM, Q9HCL2); Glycerol-3-phosphate dehydrogenase [NAD(+)], cytoplasmic (GPD1, P21695); Phosphatidylglycerophosphatase and protein-tyrosine phosphatase 1 (PTPMT1, Q8WUK0); 1-acyl-sn-glycerol-3-phosphate acyltransferase epsilon (AGPAT5, Q9NUQ2)

Metabolites:
Anteisoheneicosanoyl-CoA; CDP-DG(i-12:0/a-21:0); CDP-DG(i-20:0/i-16:0); CL(i-12:0/a-21:0/i-20:0/i-16:0); Coenzyme A; Cytidine monophosphate; Cytidine triphosphate; Dihydroxyacetone phosphate; Glycerol 3-phosphate; Hydrogen Ion; Isododecanoyl-CoA; LPA(i-12:0/0:0); NAD; NADH; PA(i-12:0/a-21:0); PG(i-12:0/a-21:0); PGP(i-12:0/a-21:0); Phosphate; Pyrophosphate; Water

References:
PMID 16678169, PMID 21173190, PMID 22409430, PMID 18238778, PMID 16460752, PMID 24549054, PMID 7772607, PMID 14702039, PMID 17974005